Reactions with no subsystem in an organism or community that the file does not name (part 3 of 5)
Subsystem of Mergem of iBsu1103v2 translated to bigg (mergem v1.1.0) (felipeg210303/Bacillus_GEMs_Paper), a genome-scale metabolic model of an organism or community that the file does not name. It holds 889 reactions and 517 genes.

436. Protein synthesis (B. subtilis)
   0.4928 L-Glutamate_C5H8NO4 + 0.7723 Glycine_C2H5NO2 + 0.5051 L-Alanine_C3H7NO2 + 0.6114 L-Lysine_C6H15N2O2 + 0.2801 L-Aspartate_C4H6NO4 + 0.3653 L-Arginine_C6H15N4O2 + 0.4928 L-Glutamine_C5H10N2O3 + 0.4091 L-Serine_C3H7NO3 + 0.2145 L-Methionine_C5H11NO2S + 0.1028 L-Tryptophan_C11H12N2O2 + 0.3329 L-Phenylalanine_C9H11NO2 + 0.2097 L-Tyrosine_C9H11NO3 + 0.1073 L-Cysteine_C3H7NO2S + 0.6555 L-Leucine_C6H13NO2 + 0.1546 L-Histidine_C6H9N3O2 + 0.3041 L-Proline_C5H8NO2 + 0.2801 L-Asparagine_C4H8N2O3 + 0.5807 L-Valine_C5H11NO2 + 0.3526 L-Threonine_C4H9NO3 + 0.5107 L-Isoleucine_C6H13NO2 ⇌ Protein  (cytosol)
   Genes: (peg.103 and peg.119 and peg.116 and peg.117 and peg.128 and peg.131 and peg.4056 and peg.104 and peg.105 and peg.149 and peg.126 and peg.135 and peg.123 and peg.144 and peg.132 and peg.1606 and peg.2888 and peg.2799 and peg.121 and peg.118 and peg.127 and peg.2797 and peg.1584 and peg.124 and peg.134 and peg.3714 and peg.1510 and peg.2494 and peg.99 and peg.4112 and peg.2889 and peg.140 and peg.1652 and peg.122 and peg.2969 and peg.133 and peg.4097 and peg.111 and peg.130 and peg.150 and peg.115 and peg.142 and peg.110 and peg.141 and peg.129 and peg.1671 and peg.1601 and peg.125 and peg.4095 and peg.120 and peg.2558 and peg.2544 and peg.2743 and peg.3740 and peg.2240 and peg.2758 and peg.94 and peg.92 and peg.2530 and peg.2529 and peg.2759 and peg.1545 and peg.3035 and peg.82 and peg.38 and peg.2867 and peg.2866 and peg.1660 and peg.13 and peg.1143 and peg.2970 and peg.2812 and peg.669 and peg.670 and peg.668 and peg.1575 and peg.67 and peg.3762) or (peg.103 and peg.119 and peg.116 and peg.117 and peg.128 and peg.131 and peg.4056 and peg.104 and peg.105 and peg.149 and peg.126 and peg.135 and peg.123 and peg.144 and peg.132 and peg.1606 and peg.2888 and peg.2799 and peg.121 and peg.118 and peg.127 and peg.2797 and peg.1584 and peg.124 and peg.134 and peg.3714 and peg.1510 and peg.2494 and peg.99 and peg.4112 and peg.2889 and peg.140 and peg.1652 and peg.122 and peg.2969 and peg.133 and peg.4097 and peg.111 and peg.130 and peg.150 and peg.115 and peg.142 and peg.110 and peg.141 and peg.129 and peg.1671 and peg.1601 and peg.125 and peg.4095 and peg.120 and peg.2558 and peg.2544 and peg.2743 and peg.3740 and peg.2240 and peg.2758 and peg.94 and peg.92 and peg.2530 and peg.2529 and peg.2759 and peg.1545 and peg.3035 and peg.82 and peg.38 and peg.2867 and peg.2866 and peg.1660 and peg.13 and peg.1143 and peg.2970 and peg.2812 and peg.669 and peg.670 and peg.668 and peg.1575 and peg.67 and peg.2898)

437. (5-Glutamyl)-peptideamino-acid 5-glutamyltransferase, EC 2.3.2.2
   L-Glutamate_C5H8NO4 + H+_H + L-3-Cyanoalanine_C4H6N2O2 → H2O_H2O + CO2_CO2 + gamma-Glutamyl-3-aminopropiononitrile_C8H13N3O3  (cytosol)
   Genes: peg.1845

438. anteisopentadecanoyl-Phosphatidylglycerophosphate phosphohydrolase, EC 3.1.3.27
   H2O_H2O + Dianteisopentadecanoylphosphatidylglycerophosphate → Phosphate_HO4P + H+_H + Dianteisopentadecanoylphosphatidylglycerol  (cytosol)
   Genes: GAPFILLING

439. Heme D synthase
   3 O2_O2 + Heme_C34H30FeN4O4 ⇌ 2 H+_H + Heme D  (cytosol)
   Genes: GAPFILLING

440. acyl-CoA dehydrogenase (decanoyl-CoA), EC 1.3.99.3
   NADH_C21H27N7O14P2 + H+_H + (2E)-Decenoyl-CoA_C31H49N7O17P3S → NAD_C21H26N7O14P2 + Decanoyl-CoA_C31H51N7O17P3S  (cytosol)
   Genes: peg.3724 or peg.3287 or peg.452

441. NADH:protein-disulfide oxidoreductase, EC 1.8.1.8
   NAD_C21H26N7O14P2 + Protein dithiol ⇌ NADH_C21H27N7O14P2 + H+_H + Protein disulfide  (cytosol)
   Genes: GAPFILLING

442. teichuronic acid (n=45), unlinked, GalNAc-GlcA repeated
   45 UDPglucuronate_C15H19N2O18P2 + 45 UDP-N-acetyl-D-galactosamine_C17H25N3O17P2 ⇌ 45 UDP_C9H12N2O12P2 + 45 H+_H + 45 UMP_C9H12N2O9P + teichuronic acid (GlcA + GalNac, 45 repeating unit)  (cytosol)
   Genes: peg.3560 and peg.3561 and peg.3562 and peg.3563 and peg.3565 and peg.3566 and peg.3567

443. NADH dehydrogenase (Menaquinone 7 & cpd00418 proton), EC 1.6.5.3
   NADH_C21H27N7O14P2 + H+_H + Menaquinone 7 → NAD_C21H26N7O14P2 + mql7  (cytosol)
   Genes: peg.1230 or peg.3216 or peg.3226

444. DHNAOT7
   NAD_C21H26N7O14P2 + 1-4-Dihydroxy-2-naphthoate_C11H7O4 + all-trans-Heptaprenyl diphosphate → NADH_C21H27N7O14P2 + CO2_CO2 + PPi_H2O7P2 + 2dmmq7  (cytosol)
   Genes: peg.3854

445. AMMQT7
   NADPH_C21H27N7O17P3 + S-Adenosyl-L-methionine_C15H23N6O5S + 2dmmq7 → NADP_C21H26N7O17P3 + S-Adenosyl-homocysteine_C14H20N6O5S + mql7  (cytosol)
   Genes: peg.2279

446. S-Adenosyl-L-homocysteine hydrolase
   H2O_H2O + S-Adenosyl-homocysteine_C14H20N6O5S ⇌ Homocysteine_C4H9NO2S + Adenosine_C10H13N5O4  (cytosol)
   Genes: GROWMATCH

447. L-Serine hydro-lyase (adding homocysteine), EC 4.2.1.22
   L-Serine_C3H7NO3 + Homocysteine_C4H9NO2S → H2O_H2O + Cystathionine  (cytosol)
   Genes: peg.2729

448. O-Succinyl-L-homoserine succinate-lyase (adding cysteine), EC 4.2.99.9
   Succinate_C4H4O4 + Cystathionine ⇌ L-Cysteine_C3H7NO2S + O-Succinyl-L-homoserine_C8H12NO6  (cytosol)
   Genes: peg.1188

449. Heme C synthase
   Heme_C34H30FeN4O4 + 2 L-Cysteine_C3H7NO2S ⇌ Heme C  (cytosol)
   Genes: GAPFILLING

450. thiazole phosphate synthesis
   ATP_C10H13N5O13P3 + L-Tyrosine_C9H11NO3 + L-Cysteine_C3H7NO2S + 1-deoxy-D-xylulose5-phosphate_C5H10O7P → H2O_H2O + CO2_CO2 + PPi_H2O7P2 + AMP_C10H13N5O7P + L-Alanine_C3H7NO2 + 4-Methyl-5--2-phosphoethyl-thiazole_C6H9NO4PS + 4-Hydroxy-benzylalcohol_C7H8O2  (cytosol)
   Genes: GAPFILLING

451. N-Acetylmuramoyl-Ala amidohydrolase, EC 3.5.1.28
   H2O_H2O + N-Acetylmuramoyl-Ala ⇌ L-Alanine_C3H7NO2 + N-Acetyl-D-muramoate_C11H18NO8  (cytosol)
   Genes: peg.2423 or peg.2573 or peg.2761 or peg.3568 or peg.153 or peg.3115 or peg.2147

452. 6-Carboxyhexanoyl-CoAL-alanine C-carboxyhexanoyltransferase
   L-Alanine_C3H7NO2 + H+_H + Pimeloyl-CoA_C28H42N7O19P3S → CoA_C21H33N7O16P3S + CO2_CO2 + 8-Amino-7-oxononanoate_C9H17NO3  (cytosol)
   Genes: peg.3025

453. S-Adenosyl-L-methionine8-amino-7-oxononanoate aminotransferase
   S-Adenosyl-L-methionine_C15H23N6O5S + 8-Amino-7-oxononanoate_C9H17NO3 ⇌ 7-8-Diaminononanoate_C9H21N2O2 + S-Adenosyl-4-methylthio-2-oxobutanoate_C15H19N5O6S  (cytosol)
   Genes: peg.3026

454. myristoyl-CoAacetylCoA C-myristoyltransferase, EC 2.3.1.16
   Acetyl-CoA_C23H35N7O17P3S + Myristoyl-CoA_C35H59N7O17P3S ⇌ CoA_C21H33N7O16P3S + 3-Oxopalmitoyl-CoA_C37H61N7O18P3S  (cytosol)
   Genes: peg.3288 or peg.1035 or peg.2421

455. Octanoyl-CoAacetyl-CoA C-acyltransferase, EC 2.3.1.16
   Acetyl-CoA_C23H35N7O17P3S + Octanoyl-CoA_C29H47N7O17P3S ⇌ CoA_C21H33N7O16P3S + 3-Oxodecanoyl-CoA_C31H49N7O18P3S  (cytosol)
   Genes: peg.3288 or peg.1035 or peg.2421

456. 6-CarboxyhyxanoateCoA ligase (AMP-forming), EC 6.2.1.14
   ATP_C10H13N5O13P3 + CoA_C21H33N7O16P3S + H+_H + Pimelate_C7H10O4 → PPi_H2O7P2 + AMP_C10H13N5O7P + Pimeloyl-CoA_C28H42N7O19P3S  (cytosol)
   Genes: peg.3027

457. 2-methylpropanoyl-CoAenzyme N6-(dihydrolipoyl)lysine, EC 2.3.1.168
   Dihydrolipoamide_C8H17NOS2 + Isobutyryl-CoA_C25H39N7O17P3S ⇌ CoA_C21H33N7O16P3S + S-(2-Methylpropionyl)-dihydrolipoamide_C12H23NO2S2  (cytosol)
   Genes: peg.2407

458. Acetyl-CoAacetyl-CoA C-acetyltransferase, EC 2.3.1.9
   Acetyl-CoA_C23H35N7O17P3S + Butyryl-CoA_C25H39N7O17P3S ⇌ CoA_C21H33N7O16P3S + 3-Oxohexanoyl-CoA_C27H41N7O18P3S  (cytosol)
   Genes: peg.3288 or peg.1035 or peg.2421

459. Propanoyl-CoAacetyl-CoA C-acyltransferase, EC 2.3.1.16
   Acetyl-CoA_C23H35N7O17P3S + Propionyl-CoA_C24H37N7O17P3S ⇌ CoA_C21H33N7O16P3S + 2-Methylacetoacetyl-CoA_C26H39N7O18P3S  (cytosol)
   Genes: peg.3288 or peg.1035 or peg.2421

460. (2S,3S)-3-hydroxy-2-methylbutanoyl-CoANAD+ oxidoreductase, EC 1.1.1.35
   NAD_C21H26N7O14P2 + 2-methyl-3-hydroxy-butyryl-CoA_C26H41N7O18P3S ⇌ NADH_C21H27N7O14P2 + H+_H + 2-Methylacetoacetyl-CoA_C26H39N7O18P3S  (cytosol)
   Genes: peg.3289

461. cpd00155 phosphorylase
   Phosphate_HO4P + H+_H + Glycogen_C30H52O26 ⇌ Glucose-1-phosphate_C6H12O9P + glycogen(n-1)  (cytosol)
   Genes: peg.3097

462. alpha-D-Glucose 1-phosphate 1,6-phosphomutase, EC 5.4.2.5
   Glucose-1-phosphate_C6H12O9P ⇌ D-glucose-6-phosphate_C6H12O9P  (cytosol)
   Genes: peg.177

463. alpha,alpha-Trehalose-6-phosphate phosphoglucohydrolase, EC 3.2.1.93
   H2O_H2O + Trehalose 6-phosphate ⇌ D-Glucose_C6H12O6 + D-glucose-6-phosphate_C6H12O9P  (cytosol)
   Genes: peg.781

464. beta-glucosidase, EC 3.2.1.21
   H2O_H2O + beta-Methylglucoside_C7H14O6 ⇌ D-Glucose_C6H12O6 + Methanol_CH4O  (cytosol)
   Genes: peg.3931 or peg.342

465. beta-glucosidase (methyl-alpha-D-glucoside), EC 3.2.1.21
   H2O_H2O + alpha-Methyl-D-glucoside_C7H14O6 ⇌ D-Glucose_C6H12O6 + Methanol_CH4O  (cytosol)
   Genes: peg.3931 or peg.342

466. Maltodextrin glucosidase (maltotriose)
   H2O_H2O + Amylotriose_C18H32O16 ⇌ D-Glucose_C6H12O6 + Maltose_C12H22O11  (cytosol)
   Genes: peg.3462 or peg.285

467. Isomaltose 6-alpha-D-glucanohydrolase, EC 3.2.1.10
   H2O_H2O + Brachiose_C12H22O11 ⇌ 2 D-Glucose_C6H12O6  (cytosol)
   Genes: peg.285 or peg.3462

468. alpha-D-Glucoside glucohydrolase, EC 3.2.1.22
   H2O_H2O + Melibiose_C12H22O11 ⇌ D-Glucose_C6H12O6 + Galactose_C6H12O6  (cytosol)
   Genes: peg.3033

469. alpha-D-Glucoside glucohydrolase, EC 3.2.1.20
   H2O_H2O + Maltose_C12H22O11 → 2 D-Glucose_C6H12O6  (cytosol)
   Genes: peg.3132

470. trans-Octodec-2-enoyl-ACP:NAD+ oxidoreductase (A-specific), EC 1.3.1.0
   NADH_C21H27N7O14P2 + H+_H + trans-Octodec-2-enoyl-ACP → NAD_C21H26N7O14P2 + Octodecanoyl-ACP  (cytosol)
   Genes: peg.1173 or peg.2682

471. nitric oxide, NAD(P)H2:oxygen oxidoreductase, EC 1.14.12.17
   NADH_C21H27N7O14P2 + 2 O2_O2 + 2 NO_NO ⇌ NAD_C21H26N7O14P2 + H+_H + 2 Nitrate_NO3  (cytosol)
   Genes: peg.1306

472. Octodecanoyl-ACP:NADP+ oxidoreductase (A-specific), EC 1.3.1.0
   NADPH_C21H27N7O17P3 + H+_H + trans-Octodec-2-enoyl-ACP → NADP_C21H26N7O17P3 + Octodecanoyl-ACP  (cytosol)
   Genes: peg.864

473. 3-Hydroxyoctodecanoyl-ACP:NADP+ oxidoreductase, EC 1.1.1.0
   NADPH_C21H27N7O17P3 + H+_H + 3-Oxooctodecanoyl-ACP ⇌ NADP_C21H26N7O17P3 + 3-Hydroxyoctodecanoyl-ACP  (cytosol)
   Genes: peg.1593

474. trans-Octodec-2-enoyl-ACP hydro-lyase, EC 4.2.1.0
   3-Hydroxyoctodecanoyl-ACP ⇌ H2O_H2O + trans-Octodec-2-enoyl-ACP  (cytosol)
   Genes: peg.3644

475. isopentadecanoyl-Phosphatidylglycerophosphate phosphohydrolase, EC 3.1.3.27
   H2O_H2O + Diisopentadecanoylphosphatidylglycerophosphate → Phosphate_HO4P + H+_H + Diisopentadecanoylphosphatidylglycerol  (cytosol)
   Genes: GAPFILLING

476. 3-Oxooctodecanoyl-ACP:malonyl-[acyl-carrier-protein] C-acyltransferase (decarboxylating), EC 2.3.1.0
   H+_H + hexadecanoyl-acp_C27H51N2O8PRS + Malonyl-acyl-carrierprotein-_C14H22N2O10PRS → CO2_CO2 + ACP_C11H21N2O7PRS + 3-Oxooctodecanoyl-ACP  (cytosol)
   Genes: (peg.1134 and peg.1135) or (peg.1017 and peg.1135)

477. 14-methyl-trans-pentadec-2-enoyl-ACP:NAD+ oxidoreductase (A-specific), EC 1.3.1.0
   NADH_C21H27N7O14P2 + H+_H + 14-methyl-trans-pentadec-2-enoyl-ACP → NAD_C21H26N7O14P2 + 14-methyl-pentadecanoyl-ACP  (cytosol)
   Genes: peg.1173 or peg.2682

478. L-erythro-4-HydroxyglutamateNAD+ oxidoreductase, EC 1.5.1.12
   NADH_C21H27N7O14P2 + 2 H+_H + 4-Hydroxy-L-glutamate_C5H8NO5 ⇌ H2O_H2O + NAD_C21H26N7O14P2 + L-4-Hydroxyglutamatesemialdehyde_C5H9NO4  (cytosol)
   Genes: peg.3784 or peg.322

479. isotetradecanoyl-Phosphatidylglycerophosphate phosphohydrolase, EC 3.1.3.27
   H2O_H2O + Diisotetradecanoylphosphatidylglycerophosphate → Phosphate_HO4P + H+_H + Diisotetradecanoylphosphatidylglycerol  (cytosol)
   Genes: GAPFILLING

480. 6-methyl-trans-hept-2-enoyl-ACP:NAD+ oxidoreductase (A-specific), EC 1.3.1.0
   NADH_C21H27N7O14P2 + H+_H + 6-methyl-trans-hept-2-enoyl-ACP → NAD_C21H26N7O14P2 + 6-methyl-heptanoyl-ACP  (cytosol)
   Genes: peg.1173 or peg.2682

481. 6-methyl-heptanoyl-ACP:malonyl-[acyl-carrier-protein] C-acyltransferase (decarboxylating), EC 2.3.1.0
   H+_H + Malonyl-acyl-carrierprotein-_C14H22N2O10PRS + 6-methyl-heptanoyl-ACP → CO2_CO2 + ACP_C11H21N2O7PRS + 8-methyl-3-oxo-nonanoyl-ACP  (cytosol)
   Genes: (peg.1134 and peg.1135) or (peg.1017 and peg.1135)

482. 8-methyl-3-oxo-nonanoyl-ACP:NADP+ oxidoreductase, EC 1.1.1.0
   NADPH_C21H27N7O17P3 + H+_H + 8-methyl-3-oxo-nonanoyl-ACP ⇌ NADP_C21H26N7O17P3 + 8-methyl-3-hydroxy-nonanoyl-ACP  (cytosol)
   Genes: peg.1593

483. 8-methyl-3-hydroxy-nonanoyl-ACP hydro-lyase, EC 4.2.1.0
   8-methyl-3-hydroxy-nonanoyl-ACP ⇌ H2O_H2O + 8-methyl-trans-non-2-enoyl-ACP  (cytosol)
   Genes: peg.3644

484. 8-methyl-trans-non-2-enoyl-ACP:NAD+ oxidoreductase (A-specific), EC 1.3.1.0
   NADH_C21H27N7O14P2 + H+_H + 8-methyl-trans-non-2-enoyl-ACP → NAD_C21H26N7O14P2 + 8-methyl-nonanoyl-ACP  (cytosol)
   Genes: peg.1173 or peg.2682

485. 8-methyl-nonanoyl-ACP:malonyl-[acyl-carrier-protein] C-acyltransferase (decarboxylating), EC 2.3.1.0
   H+_H + Malonyl-acyl-carrierprotein-_C14H22N2O10PRS + 8-methyl-nonanoyl-ACP → CO2_CO2 + ACP_C11H21N2O7PRS + 10-methyl-3-oxo-undecanoyl-ACP  (cytosol)
   Genes: (peg.1134 and peg.1135) or (peg.1017 and peg.1135)

486. 10-methyl-3-oxo-undecanoyl-ACP:NADP+ oxidoreductase, EC 1.1.1.0
   NADPH_C21H27N7O17P3 + H+_H + 10-methyl-3-oxo-undecanoyl-ACP ⇌ NADP_C21H26N7O17P3 + 10-methyl-3-hydroxy-undecanoyl-ACP  (cytosol)
   Genes: peg.1593

487. 10-methyl-3-hydroxy-undecanoyl-ACP hydro-lyase, EC 4.2.1.0
   10-methyl-3-hydroxy-undecanoyl-ACP ⇌ H2O_H2O + 10-methyl-trans-undec-2-enoyl-ACP  (cytosol)
   Genes: peg.3644

488. 10-methyl-trans-undec-2-enoyl-ACP:NAD+ oxidoreductase (A-specific), EC 1.3.1.0
   NADH_C21H27N7O14P2 + H+_H + 10-methyl-trans-undec-2-enoyl-ACP → NAD_C21H26N7O14P2 + 10-methyl-undecanoyl-ACP  (cytosol)
   Genes: peg.1173 or peg.2682

489. 10-methyl-undecanoyl-ACP:malonyl-[acyl-carrier-protein] C-acyltransferase (decarboxylating), EC 2.3.1.0
   H+_H + Malonyl-acyl-carrierprotein-_C14H22N2O10PRS + 10-methyl-undecanoyl-ACP → CO2_CO2 + ACP_C11H21N2O7PRS + 12-methyl-3-oxo-tridecanoyl-ACP  (cytosol)
   Genes: (peg.1134 and peg.1135) or (peg.1017 and peg.1135)

490. 12-methyl-3-oxo-tridecanoyl-ACP:NADP+ oxidoreductase, EC 1.1.1.0
   NADPH_C21H27N7O17P3 + H+_H + 12-methyl-3-oxo-tridecanoyl-ACP ⇌ NADP_C21H26N7O17P3 + 12-methyl-3-hydroxy-tridecanoyl-ACP  (cytosol)
   Genes: peg.1593

491. 12-methyl-3-hydroxy-tridecanoyl-ACP hydro-lyase, EC 4.2.1.0
   12-methyl-3-hydroxy-tridecanoyl-ACP ⇌ H2O_H2O + 12-methyl-trans-tridec-2-enoyl-ACP  (cytosol)
   Genes: peg.3644

492. 12-methyl-trans-tridec-2-enoyl-ACP:NAD+ oxidoreductase (A-specific), EC 1.3.1.0
   NADH_C21H27N7O14P2 + H+_H + 12-methyl-trans-tridec-2-enoyl-ACP → NAD_C21H26N7O14P2 + 12-methyl-tridecanoyl-ACP  (cytosol)
   Genes: peg.1173 or peg.2682

493. 12-methyl-tridecanoyl-ACP:malonyl-[acyl-carrier-protein] C-acyltransferase (decarboxylating), EC 2.3.1.0
   H+_H + Malonyl-acyl-carrierprotein-_C14H22N2O10PRS + 12-methyl-tridecanoyl-ACP → CO2_CO2 + ACP_C11H21N2O7PRS + 14-methyl-3-oxo-pentadecanoyl-ACP  (cytosol)
   Genes: (peg.1134 and peg.1135) or (peg.1017 and peg.1135)

494. 14-methyl-3-oxo-pentadecanoyl-ACP:NADP+ oxidoreductase, EC 1.1.1.0
   NADPH_C21H27N7O17P3 + H+_H + 14-methyl-3-oxo-pentadecanoyl-ACP ⇌ NADP_C21H26N7O17P3 + 14-methyl-3-hydroxy-pentadecanoyl-ACP  (cytosol)
   Genes: peg.1593

495. 14-methyl-3-hydroxy-pentadecanoyl-ACP hydro-lyase, EC 4.2.1.0
   14-methyl-3-hydroxy-pentadecanoyl-ACP ⇌ H2O_H2O + 14-methyl-trans-pentadec-2-enoyl-ACP  (cytosol)
   Genes: peg.3644

496. 14-methyl-trans-pentadec-2-enoyl-ACP:NADP+ oxidoreductase (A-specific), EC 1.3.1.0
   NADPH_C21H27N7O17P3 + H+_H + 14-methyl-trans-pentadec-2-enoyl-ACP → NADP_C21H26N7O17P3 + 14-methyl-pentadecanoyl-ACP  (cytosol)
   Genes: peg.864

497. 6-methyl-3-oxo-heptanoyl-ACP:NADP+ oxidoreductase, EC 1.1.1.0
   NADPH_C21H27N7O17P3 + H+_H + 6-methyl-3-oxo-heptanoyl-ACP ⇌ NADP_C21H26N7O17P3 + 6-methyl-3-hydroxy-heptanoyl-ACP  (cytosol)
   Genes: peg.1593

498. 6-methyl-3-hydroxy-heptanoyl-ACP hydro-lyase, EC 4.2.1.0
   6-methyl-3-hydroxy-heptanoyl-ACP ⇌ H2O_H2O + 6-methyl-trans-hept-2-enoyl-ACP  (cytosol)
   Genes: peg.3644

499. 6-methyl-trans-hept-2-enoyl-ACP:NADP+ oxidoreductase (A-specific), EC 1.3.1.0
   NADPH_C21H27N7O17P3 + H+_H + 6-methyl-trans-hept-2-enoyl-ACP → NADP_C21H26N7O17P3 + 6-methyl-heptanoyl-ACP  (cytosol)
   Genes: peg.864

500. 4-methyl-3-oxo-pentanoyl-ACP:NADP+ oxidoreductase, EC 1.1.1.0
   NADPH_C21H27N7O17P3 + H+_H + 4-methyl-3-oxo-pentanoyl-ACP ⇌ NADP_C21H26N7O17P3 + 4-methyl-3-hydroxy-pentanoyl-ACP  (cytosol)
   Genes: peg.1593

501. 4-methyl-3-hydroxy-pentanoyl-ACP hydro-lyase, EC 4.2.1.0
   4-methyl-3-hydroxy-pentanoyl-ACP ⇌ H2O_H2O + 4-methyl-trans-pent-2-enoyl-ACP  (cytosol)
   Genes: peg.3644

502. 4-methyl-trans-pent-2-enoyl-ACP:NAD+ oxidoreductase (A-specific), EC 1.3.1.0
   NADH_C21H27N7O14P2 + H+_H + 4-methyl-trans-pent-2-enoyl-ACP → NAD_C21H26N7O14P2 + 4-methyl-pentanoyl-ACP  (cytosol)
   Genes: peg.1173 or peg.2682

503. 4-methyl-pentanoyl-ACP:malonyl-[acyl-carrier-protein] C-acyltransferase (decarboxylating), EC 2.3.1.0
   H+_H + Malonyl-acyl-carrierprotein-_C14H22N2O10PRS + 4-methyl-pentanoyl-ACP → CO2_CO2 + ACP_C11H21N2O7PRS + 6-methyl-3-oxo-heptanoyl-ACP  (cytosol)
   Genes: (peg.1134 and peg.1135) or (peg.1017 and peg.1135)

504. (S)-3-Hydroxydodecanoyl-CoANAD+ oxidoreductase, EC 1.1.1.35
   NAD_C21H26N7O14P2 + (S)-3-Hydroxydodecanoyl-CoA_C33H55N7O18P3S ⇌ NADH_C21H27N7O14P2 + H+_H + 3-Oxododecanoyl-CoA_C33H53N7O18P3S  (cytosol)
   Genes: peg.3289

505. 15-methyl-trans-hexa-dec-2-enoyl-ACP:NAD+ oxidoreductase (A-specific), EC 1.3.1.0
   NADH_C21H27N7O14P2 + H+_H + 15-methyl-trans-hexa-dec-2-enoyl-ACP → NAD_C21H26N7O14P2 + 15-methyl-hexa-decanoyl-ACP  (cytosol)
   Genes: peg.1173 or peg.2682

506. Imidazole acetaldehydeNAD+ oxidoreductase, EC 1.2.1.3
   H2O_H2O + NAD_C21H26N7O14P2 + Imidazole acetaldehyde ⇌ NADH_C21H27N7O14P2 + 2 H+_H + 4-Imidazoleacetate_C5H5N2O2  (cytosol)
   Genes: peg.735 or peg.3801 or peg.3991 or peg.3888 or peg.1936

507. 13-methyl-trans-tetra-dec-2-enoyl-ACP:NAD+ oxidoreductase (A-specific), EC 1.3.1.0
   NADH_C21H27N7O14P2 + H+_H + 13-methyl-trans-tetra-dec-2-enoyl-ACP → NAD_C21H26N7O14P2 + 13-methyl-tetra-decanoyl-ACP  (cytosol)
   Genes: peg.1173 or peg.2682

508. 13-methyl-tetra-decanoyl-ACP:malonyl-[acyl-carrier-protein] C-acyltransferase (decarboxylating), EC 2.3.1.0
   H+_H + Malonyl-acyl-carrierprotein-_C14H22N2O10PRS + 13-methyl-tetra-decanoyl-ACP → CO2_CO2 + ACP_C11H21N2O7PRS + 15-methyl-3-oxo-hexa-decanoyl-ACP  (cytosol)
   Genes: (peg.1134 and peg.1135) or (peg.1017 and peg.1135)

509. 15-methyl-3-oxo-hexa-decanoyl-ACP:NADP+ oxidoreductase, EC 1.1.1.0
   NADPH_C21H27N7O17P3 + H+_H + 15-methyl-3-oxo-hexa-decanoyl-ACP ⇌ NADP_C21H26N7O17P3 + 15-methyl-3-hydroxy-hexa-decanoyl-ACP  (cytosol)
   Genes: peg.1593

510. 15-methyl-3-hydroxy-hexa-decanoyl-ACP hydro-lyase, EC 4.2.1.0
   15-methyl-3-hydroxy-hexa-decanoyl-ACP ⇌ H2O_H2O + 15-methyl-trans-hexa-dec-2-enoyl-ACP  (cytosol)
   Genes: peg.3644

511. 15-methyl-trans-hexa-dec-2-enoyl-ACP:NADP+ oxidoreductase (A-specific), EC 1.3.1.0
   NADPH_C21H27N7O17P3 + H+_H + 15-methyl-trans-hexa-dec-2-enoyl-ACP → NADP_C21H26N7O17P3 + 15-methyl-hexa-decanoyl-ACP  (cytosol)
   Genes: peg.864

512. 13-methyl-3-oxo-tetra-decanoyl-ACP:NADP+ oxidoreductase, EC 1.1.1.0
   NADPH_C21H27N7O17P3 + H+_H + 13-methyl-3-oxo-tetra-decanoyl-ACP ⇌ NADP_C21H26N7O17P3 + 13-methyl-3-hydroxy-tetra-decanoyl-ACP  (cytosol)
   Genes: peg.1593

513. 13-methyl-3-hydroxy-tetra-decanoyl-ACP hydro-lyase, EC 4.2.1.0
   13-methyl-3-hydroxy-tetra-decanoyl-ACP ⇌ H2O_H2O + 13-methyl-trans-tetra-dec-2-enoyl-ACP  (cytosol)
   Genes: peg.3644

514. 13-methyl-trans-tetra-dec-2-enoyl-ACP:NADP+ oxidoreductase (A-specific), EC 1.3.1.0
   NADPH_C21H27N7O17P3 + H+_H + 13-methyl-trans-tetra-dec-2-enoyl-ACP → NADP_C21H26N7O17P3 + 13-methyl-tetra-decanoyl-ACP  (cytosol)
   Genes: peg.864

515. 11-methyl-3-oxo-dodecanoyl-ACP:NADP+ oxidoreductase, EC 1.1.1.0
   NADPH_C21H27N7O17P3 + H+_H + 11-methyl-3-oxo-dodecanoyl-ACP ⇌ NADP_C21H26N7O17P3 + 11-methyl-3-hydroxy-dodecanoyl-ACP  (cytosol)
   Genes: peg.1593

516. 11-methyl-3-hydroxy-dodecanoyl-ACP hydro-lyase, EC 4.2.1.0
   11-methyl-3-hydroxy-dodecanoyl-ACP ⇌ H2O_H2O + 11-methyl-trans-dodec-2-enoyl-ACP  (cytosol)
   Genes: peg.3644

517. 11-methyl-trans-dodec-2-enoyl-ACP:NAD+ oxidoreductase (A-specific), EC 1.3.1.0
   NADH_C21H27N7O14P2 + H+_H + 11-methyl-trans-dodec-2-enoyl-ACP → NAD_C21H26N7O14P2 + 11-methyl-dodecanoyl-ACP  (cytosol)
   Genes: peg.1173 or peg.2682

518. 11-methyl-dodecanoyl-ACP:malonyl-[acyl-carrier-protein] C-acyltransferase (decarboxylating), EC 2.3.1.0
   H+_H + Malonyl-acyl-carrierprotein-_C14H22N2O10PRS + 11-methyl-dodecanoyl-ACP → CO2_CO2 + ACP_C11H21N2O7PRS + 13-methyl-3-oxo-tetra-decanoyl-ACP  (cytosol)
   Genes: (peg.1134 and peg.1135) or (peg.1017 and peg.1135)

519. S-Adenosyl-L-methionineuroporphyrin-III C-methyltransferase, EC 1.3.1.76
   NAD_C21H26N7O14P2 + Precorrin 2 ⇌ NADH_C21H27N7O14P2 + H+_H + Sirohydrochlorin_C42H38N4O16  (cytosol)
   Genes: peg.1565

520. 9-methyl-trans-dec-2-enoyl-ACP:NAD+ oxidoreductase (A-specific), EC 1.3.1.0
   NADH_C21H27N7O14P2 + H+_H + 9-methyl-trans-dec-2-enoyl-ACP → NAD_C21H26N7O14P2 + 9-methyl-decanoyl-ACP  (cytosol)
   Genes: peg.1173 or peg.2682

521. 9-methyl-decanoyl-ACP:malonyl-[acyl-carrier-protein] C-acyltransferase (decarboxylating), EC 2.3.1.0
   H+_H + Malonyl-acyl-carrierprotein-_C14H22N2O10PRS + 9-methyl-decanoyl-ACP → CO2_CO2 + ACP_C11H21N2O7PRS + 11-methyl-3-oxo-dodecanoyl-ACP  (cytosol)
   Genes: (peg.1134 and peg.1135) or (peg.1017 and peg.1135)

522. rxn02527, EC 1.1.1.-
   NADH_C21H27N7O14P2 + H+_H + Butanal_C4H8O ⇌ NAD_C21H26N7O14P2 + n-Butanol_C4H10O  (cytosol)
   Genes: peg.3139 and peg.3140

523. p-cumic alcoholNAD+ oxidoreductase
   H2O_H2O + NAD_C21H26N7O14P2 + Betaine aldehyde ⇌ NADH_C21H27N7O14P2 + 2 H+_H + BET_C5H11NO2  (cytosol)
   Genes: peg.3109

524. 5-methyl-trans-hex-2-enoyl-ACP:NAD+ oxidoreductase (A-specific), EC 1.3.1.0
   NADH_C21H27N7O14P2 + H+_H + 5-methyl-trans-hex-2-enoyl-ACP → NAD_C21H26N7O14P2 + 5-methyl-hexanoyl-ACP  (cytosol)
   Genes: peg.1173 or peg.2682

525. 5-methyl-hexanoyl-ACP:malonyl-[acyl-carrier-protein] C-acyltransferase (decarboxylating), EC 2.3.1.0
   H+_H + Malonyl-acyl-carrierprotein-_C14H22N2O10PRS + 5-methyl-hexanoyl-ACP → CO2_CO2 + ACP_C11H21N2O7PRS + 7-methyl-3-oxo-octanoyl-ACP  (cytosol)
   Genes: (peg.1134 and peg.1135) or (peg.1017 and peg.1135)

526. 7-methyl-3-oxo-octanoyl-ACP:NADP+ oxidoreductase, EC 1.1.1.0
   NADPH_C21H27N7O17P3 + H+_H + 7-methyl-3-oxo-octanoyl-ACP ⇌ NADP_C21H26N7O17P3 + 7-methyl-3-hydroxy-octanoyl-ACP  (cytosol)
   Genes: peg.1593

527. 7-methyl-3-hydroxy-octanoyl-ACP hydro-lyase, EC 4.2.1.0
   7-methyl-3-hydroxy-octanoyl-ACP ⇌ H2O_H2O + 7-methyl-trans-oct-2-enoyl-ACP  (cytosol)
   Genes: peg.3644

528. 7-methyl-trans-oct-2-enoyl-ACP:NAD+ oxidoreductase (A-specific), EC 1.3.1.0
   NADH_C21H27N7O14P2 + H+_H + 7-methyl-trans-oct-2-enoyl-ACP → NAD_C21H26N7O14P2 + 7-methyl-octanoyl-ACP  (cytosol)
   Genes: peg.1173 or peg.2682

529. 7-methyl-octanoyl-ACP:malonyl-[acyl-carrier-protein] C-acyltransferase (decarboxylating), EC 2.3.1.0
   H+_H + Malonyl-acyl-carrierprotein-_C14H22N2O10PRS + 7-methyl-octanoyl-ACP → CO2_CO2 + ACP_C11H21N2O7PRS + 9-methyl-3-oxo-decanoyl-ACP  (cytosol)
   Genes: (peg.1134 and peg.1135) or (peg.1017 and peg.1135)

530. 9-methyl-3-oxo-decanoyl-ACP:NADP+ oxidoreductase, EC 1.1.1.0
   NADPH_C21H27N7O17P3 + H+_H + 9-methyl-3-oxo-decanoyl-ACP ⇌ NADP_C21H26N7O17P3 + 9-methyl-3-hydroxy-decanoyl-ACP  (cytosol)
   Genes: peg.1593

531. 9-methyl-3-hydroxy-decanoyl-ACP hydro-lyase, EC 4.2.1.0
   9-methyl-3-hydroxy-decanoyl-ACP ⇌ H2O_H2O + 9-methyl-trans-dec-2-enoyl-ACP  (cytosol)
   Genes: peg.3644

532. 9-methyl-trans-dec-2-enoyl-ACP:NADP+ oxidoreductase (A-specific), EC 1.3.1.0
   NADPH_C21H27N7O17P3 + H+_H + 9-methyl-trans-dec-2-enoyl-ACP → NADP_C21H26N7O17P3 + 9-methyl-decanoyl-ACP  (cytosol)
   Genes: peg.864

533. 5-methyl-3-oxo-hexanoyl-ACP:NADP+ oxidoreductase, EC 1.1.1.0
   NADPH_C21H27N7O17P3 + H+_H + 5-methyl-3-oxo-hexanoyl-ACP ⇌ NADP_C21H26N7O17P3 + 5-methyl-3-hydroxy-hexanoyl-ACP  (cytosol)
   Genes: peg.1593

534. 5-methyl-3-hydroxy-hexanoyl-ACP hydro-lyase, EC 4.2.1.0
   5-methyl-3-hydroxy-hexanoyl-ACP ⇌ H2O_H2O + 5-methyl-trans-hex-2-enoyl-ACP  (cytosol)
   Genes: peg.3644

535. 5-methyl-trans-hex-2-enoyl-ACP:NADP+ oxidoreductase (A-specific), EC 1.3.1.0
   NADPH_C21H27N7O17P3 + H+_H + 5-methyl-trans-hex-2-enoyl-ACP → NADP_C21H26N7O17P3 + 5-methyl-hexanoyl-ACP  (cytosol)
   Genes: peg.864

536. 14-methyl-3-oxo-hexa-decanoyl-ACP:NADP+ oxidoreductase, EC 1.1.1.0
   NADPH_C21H27N7O17P3 + H+_H + 14-methyl-3-oxo-hexa-decanoyl-ACP ⇌ NADP_C21H26N7O17P3 + 14-methyl-3-hydroxy-hexa-decanoyl-ACP  (cytosol)
   Genes: peg.1593

537. 14-methyl-3-hydroxy-hexa-decanoyl-ACP hydro-lyase, EC 4.2.1.0
   14-methyl-3-hydroxy-hexa-decanoyl-ACP ⇌ H2O_H2O + 14-methyl-trans-hexa-dec-2-enoyl-ACP  (cytosol)
   Genes: peg.3644

538. 14-methyl-trans-hexa-dec-2-enoyl-ACP:NAD+ oxidoreductase (A-specific), EC 1.3.1.0
   NADH_C21H27N7O14P2 + H+_H + 14-methyl-trans-hexa-dec-2-enoyl-ACP → NAD_C21H26N7O14P2 + 14-methyl-hexa-decanoyl-ACP  (cytosol)
   Genes: peg.1173 or peg.2682

539. 4-aminobutanalNAD+ 1-oxidoreductase, EC 1.2.1.3
   H2O_H2O + NAD_C21H26N7O14P2 + 4-Aminobutanal_C4H10NO ⇌ NADH_C21H27N7O14P2 + 2 H+_H + GABA_C4H9NO2  (cytosol)
   Genes: peg.735 or peg.3801 or peg.3991 or peg.3888 or peg.1936

540. 12-methyl-trans-tetra-dec-2-enoyl-ACP:NAD+ oxidoreductase (A-specific), EC 1.3.1.0
   NADH_C21H27N7O14P2 + H+_H + 12-methyl-trans-tetra-dec-2-enoyl-ACP → NAD_C21H26N7O14P2 + 12-methyl-tetra-decanoyl-ACP  (cytosol)
   Genes: peg.1173 or peg.2682

541. 12-methyl-tetra-decanoyl-ACP:malonyl-[acyl-carrier-protein] C-acyltransferase (decarboxylating), EC 2.3.1.0
   H+_H + Malonyl-acyl-carrierprotein-_C14H22N2O10PRS + 12-methyl-tetra-decanoyl-ACP → CO2_CO2 + ACP_C11H21N2O7PRS + 14-methyl-3-oxo-hexa-decanoyl-ACP  (cytosol)
   Genes: (peg.1134 and peg.1135) or (peg.1017 and peg.1135)

542. D-AltronateNAD+ 3-oxidoreductase
   NAD_C21H26N7O14P2 + D-Altronate_C6H11O7 ⇌ NADH_C21H27N7O14P2 + H+_H + D-Tagaturonate_C6H9O7  (cytosol)
   Genes: peg.1239

543. 8-methyl-trans-dec-2-enoyl-ACP:NAD+ oxidoreductase (A-specific), EC 1.3.1.0
   NADH_C21H27N7O14P2 + H+_H + 8-methyl-trans-dec-2-enoyl-ACP → NAD_C21H26N7O14P2 + 8-methyl-decanoyl-ACP  (cytosol)
   Genes: peg.1173 or peg.2682

544. 8-methyl-decanoyl-ACP:malonyl-[acyl-carrier-protein] C-acyltransferase (decarboxylating), EC 2.3.1.0
   H+_H + Malonyl-acyl-carrierprotein-_C14H22N2O10PRS + 8-methyl-decanoyl-ACP → CO2_CO2 + ACP_C11H21N2O7PRS + 10-methyl-3-oxo-dodecanoyl-ACP  (cytosol)
   Genes: (peg.1134 and peg.1135) or (peg.1017 and peg.1135)

545. 10-methyl-3-oxo-dodecanoyl-ACP:NADP+ oxidoreductase, EC 1.1.1.0
   NADPH_C21H27N7O17P3 + H+_H + 10-methyl-3-oxo-dodecanoyl-ACP ⇌ NADP_C21H26N7O17P3 + 10-methyl-3-hydroxy-dodecanoyl-ACP  (cytosol)
   Genes: peg.1593

546. 10-methyl-3-hydroxy-dodecanoyl-ACP hydro-lyase, EC 4.2.1.0
   10-methyl-3-hydroxy-dodecanoyl-ACP ⇌ H2O_H2O + 10-methyl-trans-dodec-2-enoyl-ACP  (cytosol)
   Genes: peg.3644

547. 10-methyl-trans-dodec-2-enoyl-ACP:NAD+ oxidoreductase (A-specific), EC 1.3.1.0
   NADH_C21H27N7O14P2 + H+_H + 10-methyl-trans-dodec-2-enoyl-ACP → NAD_C21H26N7O14P2 + 10-methyl-dodecanoyl-ACP  (cytosol)
   Genes: peg.1173 or peg.2682

548. 10-methyl-dodecanoyl-ACP:malonyl-[acyl-carrier-protein] C-acyltransferase (decarboxylating), EC 2.3.1.0
   H+_H + Malonyl-acyl-carrierprotein-_C14H22N2O10PRS + 10-methyl-dodecanoyl-ACP → CO2_CO2 + ACP_C11H21N2O7PRS + 12-methyl-3-oxo-tetra-decanoyl-ACP  (cytosol)
   Genes: (peg.1134 and peg.1135) or (peg.1017 and peg.1135)

549. 12-methyl-3-oxo-tetra-decanoyl-ACP:NADP+ oxidoreductase, EC 1.1.1.0
   NADPH_C21H27N7O17P3 + H+_H + 12-methyl-3-oxo-tetra-decanoyl-ACP ⇌ NADP_C21H26N7O17P3 + 12-methyl-3-hydroxy-tetra-decanoyl-ACP  (cytosol)
   Genes: peg.1593

550. 12-methyl-3-hydroxy-tetra-decanoyl-ACP hydro-lyase, EC 4.2.1.0
   12-methyl-3-hydroxy-tetra-decanoyl-ACP ⇌ H2O_H2O + 12-methyl-trans-tetra-dec-2-enoyl-ACP  (cytosol)
   Genes: peg.3644

551. 12-methyl-trans-tetra-dec-2-enoyl-ACP:NADP+ oxidoreductase (A-specific), EC 1.3.1.0
   NADPH_C21H27N7O17P3 + H+_H + 12-methyl-trans-tetra-dec-2-enoyl-ACP → NADP_C21H26N7O17P3 + 12-methyl-tetra-decanoyl-ACP  (cytosol)
   Genes: peg.864

552. 8-methyl-3-oxo-decanoyl-ACP:NADP+ oxidoreductase, EC 1.1.1.0
   NADPH_C21H27N7O17P3 + H+_H + 8-methyl-3-oxo-decanoyl-ACP ⇌ NADP_C21H26N7O17P3 + 8-methyl-3-hydroxy-decanoyl-ACP  (cytosol)
   Genes: peg.1593

553. 8-methyl-3-hydroxy-decanoyl-ACP hydro-lyase, EC 4.2.1.0
   8-methyl-3-hydroxy-decanoyl-ACP ⇌ H2O_H2O + 8-methyl-trans-dec-2-enoyl-ACP  (cytosol)
   Genes: peg.3644

554. 8-methyl-trans-dec-2-enoyl-ACP:NADP+ oxidoreductase (A-specific), EC 1.3.1.0
   NADPH_C21H27N7O17P3 + H+_H + 8-methyl-trans-dec-2-enoyl-ACP → NADP_C21H26N7O17P3 + 8-methyl-decanoyl-ACP  (cytosol)
   Genes: peg.864

555. 6-methyl-3-oxo-octanoyl-ACP:NADP+ oxidoreductase, EC 1.1.1.0
   NADPH_C21H27N7O17P3 + H+_H + 6-methyl-3-oxo-octanoyl-ACP ⇌ NADP_C21H26N7O17P3 + 6-methyl-3-hydroxy-octanoyl-ACP  (cytosol)
   Genes: peg.1593

556. 6-methyl-3-hydroxy-octanoyl-ACP hydro-lyase, EC 4.2.1.0
   6-methyl-3-hydroxy-octanoyl-ACP ⇌ H2O_H2O + 6-methyl-trans-oct-2-enoyl-ACP  (cytosol)
   Genes: peg.3644

557. 6-methyl-trans-oct-2-enoyl-ACP:NAD+ oxidoreductase (A-specific), EC 1.3.1.0
   NADH_C21H27N7O14P2 + H+_H + 6-methyl-trans-oct-2-enoyl-ACP → NAD_C21H26N7O14P2 + 6-methyl-octanoyl-ACP  (cytosol)
   Genes: peg.1173 or peg.2682

558. 6-methyl-octanoyl-ACP:malonyl-[acyl-carrier-protein] C-acyltransferase (decarboxylating), EC 2.3.1.0
   H+_H + Malonyl-acyl-carrierprotein-_C14H22N2O10PRS + 6-methyl-octanoyl-ACP → CO2_CO2 + ACP_C11H21N2O7PRS + 8-methyl-3-oxo-decanoyl-ACP  (cytosol)
   Genes: (peg.1134 and peg.1135) or (peg.1017 and peg.1135)

559. 3-Hydroxy-2-methylpropanoateNAD+ oxidoreductase, EC 1.1.1.31
   NAD_C21H26N7O14P2 + 3-Hydroxyisobutyrate_C4H7O3 ⇌ NADH_C21H27N7O14P2 + H+_H + 3-Oxo-2-methylpropanoate_C4H5O3  (cytosol)
   Genes: peg.799

560. 4-methyl-trans-hex-2-enoyl-ACP:NAD+ oxidoreductase (A-specific), EC 1.3.1.0
   NADH_C21H27N7O14P2 + H+_H + 4-methyl-trans-hex-2-enoyl-ACP → NAD_C21H26N7O14P2 + 4-methyl-hexanoyl-ACP  (cytosol)
   Genes: peg.1173 or peg.2682

561. 4-methyl-hexanoyl-ACP:malonyl-[acyl-carrier-protein] C-acyltransferase (decarboxylating), EC 2.3.1.0
   H+_H + Malonyl-acyl-carrierprotein-_C14H22N2O10PRS + 4-methyl-hexanoyl-ACP → CO2_CO2 + ACP_C11H21N2O7PRS + 6-methyl-3-oxo-octanoyl-ACP  (cytosol)
   Genes: (peg.1134 and peg.1135) or (peg.1017 and peg.1135)

562. PrephenateNAD+ oxidoreductase(decarboxylating), EC 1.3.1.43
   NAD_C21H26N7O14P2 + Prephenate_C10H8O6 → NADH_C21H27N7O14P2 + CO2_CO2 + p-hydroxyphenylpyruvate_C9H7O4  (cytosol)
   Genes: peg.2265

563. Hexadecanoyl-[acyl-carrier protein]malonyl-CoA, EC 1.3.1.9
   NADH_C21H27N7O14P2 + H+_H + (2E)-Hexadecenoyl-[acp]_C27H49N2O8PRS → NAD_C21H26N7O14P2 + hexadecanoyl-acp_C27H51N2O8PRS  (cytosol)
   Genes: peg.1173 or peg.2682

564. 2-Dehydro-3-deoxy-D-gluconateNAD+ 5-oxidoreductase, EC 1.1.1.125
   NAD_C21H26N7O14P2 + 2-keto-3-deoxygluconate_C6H9O6 ⇌ NADH_C21H27N7O14P2 + H+_H + 2,5-Diketo-3-deoxy-D-gluconate_C6H7O6  (cytosol)
   Genes: peg.2219

565. 12-methyl-trans-tridec-2-enoyl-ACP:NADP+ oxidoreductase (A-specific), EC 1.3.1.0
   NADPH_C21H27N7O17P3 + H+_H + 12-methyl-trans-tridec-2-enoyl-ACP → NADP_C21H26N7O17P3 + 12-methyl-tridecanoyl-ACP  (cytosol)
   Genes: peg.864

566. 4-methyl-3-oxo-hexanoyl-ACP:NADP+ oxidoreductase, EC 1.1.1.0
   NADPH_C21H27N7O17P3 + H+_H + 4-methyl-3-oxo-hexanoyl-ACP ⇌ NADP_C21H26N7O17P3 + 4-methyl-3-hydroxy-hexanoyl-ACP  (cytosol)
   Genes: peg.1593

567. 4-methyl-3-hydroxy-hexanoyl-ACP hydro-lyase, EC 4.2.1.0
   4-methyl-3-hydroxy-hexanoyl-ACP ⇌ H2O_H2O + 4-methyl-trans-hex-2-enoyl-ACP  (cytosol)
   Genes: peg.3644

568. 4-methyl-trans-hex-2-enoyl-ACP:NADP+ oxidoreductase (A-specific), EC 1.3.1.0
   NADPH_C21H27N7O17P3 + H+_H + 4-methyl-trans-hex-2-enoyl-ACP → NADP_C21H26N7O17P3 + 4-methyl-hexanoyl-ACP  (cytosol)
   Genes: peg.864

569. (3R)-3-Hydroxydecanoyl-[acyl-carrier-protein]NADP+ oxidoreductase, EC 1.1.1.100
   NADP_C21H26N7O17P3 + (R)-3-Hydroxydecanoyl-[acyl-carrier protein] ⇌ NADPH_C21H27N7O17P3 + H+_H + 3-oxodecanoyl-acp_C21H37N2O9PRS  (cytosol)
   Genes: peg.1593

570. 10-methyl-trans-undec-2-enoyl-ACP:NADP+ oxidoreductase (A-specific), EC 1.3.1.0
   NADPH_C21H27N7O17P3 + H+_H + 10-methyl-trans-undec-2-enoyl-ACP → NADP_C21H26N7O17P3 + 10-methyl-undecanoyl-ACP  (cytosol)
   Genes: peg.864

571. D-glucitol:NADP+ oxidoreductase, EC 1.1.1.289
   NADP_C21H26N7O17P3 + Sorbitol_C6H14O6 ⇌ NADPH_C21H27N7O17P3 + H+_H + L-Sorbose_C6H12O6  (cytosol)
   Genes: GROWMATCH

572. 8-methyl-trans-non-2-enoyl-ACP:NADP+ oxidoreductase (A-specific), EC 1.3.1.0
   NADPH_C21H27N7O17P3 + H+_H + 8-methyl-trans-non-2-enoyl-ACP → NADP_C21H26N7O17P3 + 8-methyl-nonanoyl-ACP  (cytosol)
   Genes: peg.864

573. nitric oxide, NADPH2:oxygen oxidoreductase, EC 1.14.12.17
   NADPH_C21H27N7O17P3 + 2 O2_O2 + 2 NO_NO ⇌ NADP_C21H26N7O17P3 + H+_H + 2 Nitrate_NO3  (cytosol)
   Genes: peg.1306

574. 4-methyl-trans-pent-2-enoyl-ACP:NADP+ oxidoreductase (A-specific), EC 1.3.1.0
   NADPH_C21H27N7O17P3 + H+_H + 4-methyl-trans-pent-2-enoyl-ACP → NADP_C21H26N7O17P3 + 4-methyl-pentanoyl-ACP  (cytosol)
   Genes: peg.864